One subsystem of SRR9205925.asm1 (Gibbons-Lab/2021_microbiome_course_data), a genome-scale metabolic model of an organism or community that the file does not name: 11 reactions and 8 genes.
The model file names no subsystems; reactions are grouped by the subsystem or pathway that their identifiers have in BiGG, VMH, KEGG or MetaCyc, so a group may be only a fragment of its pathway.

reaction | equation | compartment | EC | gene rule | PMID
Murein D,D-carboxypeptidase (murein5p3p) (periplasm) | H2O + Two linked disacharide pentapeptide and tripeptide murein units (uncrosslinked, middle of chain) -> D-Alanine + Two linked disacharide tetrapeptide and tripeptide murein units (uncrosslinked, middle of chain) | periplasm | 3.4.16.4 | k141_18_28 | -
Murein polymerizing transglycosylase | 2 Undecaprenyl-diphospho-N-acetylmuramoyl-(N-acetylglucosamine)-L-ala-D-glu-meso-2,6-diaminopimeloyl-D-ala-D-ala [cytosol] -> 2 H+ [cytosol] + Two linked disacharide pentapeptide murein units (uncrosslinked, middle of chain) [periplasm] + 2 Undecaprenyl diphosphate [cytosol] | several | - | k141_106_65 or k141_71_24 or k141_89_103 or (k141_106_65 and k141_71_24) or (k141_24_77 and k141_71_24) or (k141_71_24 and k141_89_103) | -
Murein crosslinking transpeptidase 1A:(A2pm->D-ala) (periplasm) | Two linked disacharide pentapeptide murein units (uncrosslinked, middle of chain) -> D-Alanine + Two disacharide linked murein units, pentapeptide crosslinked tetrapeptide (A2pm->D-ala) (middle of chain) | periplasm | - | k141_106_65 or k141_107_9 or k141_71_19 or (k141_106_65 and k141_107_9) | -
Murein D,D-carboxypeptidase (murein5px4p) (periplasm) | H2O + Two disacharide linked murein units, pentapeptide crosslinked tetrapeptide (A2pm->D-ala) (middle of chain) -> D-Alanine + Two disacharide linked murein units, tetrapeptide corsslinked tetrapeptide (A2pm->D-ala) (middle of chain) | periplasm | 3.4.16.4 | k141_18_28 | -
Murein crosslinking transpeptidase 1B:(A2pm->A2pm) (periplasm) | Two linked disacharide pentapeptide murein units (uncrosslinked, middle of chain) -> D-Alanyl-D-alanine + Two disacharide linked murein units, pentapeptide corsslinked tripeptide (A2pm->A2pm) (middle of chain) | periplasm | - | k141_106_65 or k141_107_9 | -
Murein L,D-carboxypeptidase (murein5px3p) (periplasm) | H2O + Two disacharide linked murein units, pentapeptide corsslinked tripeptide (A2pm->A2pm) (middle of chain) -> D-Alanyl-D-alanine + Two disacharide linked murein units, tripeptide crosslinked tripeptide (A2pm->A2pm) (middle of chain) | periplasm | 3.4.17.13 | - | -
Murein D,D-carboxypeptidase (murein5p5p) (periplasm) | H2O + Two linked disacharide pentapeptide murein units (uncrosslinked, middle of chain) -> D-Alanine + Two linked disacharide pentapeptide and tetrapeptide murein units (uncrosslinked, middle of chain) | periplasm | 3.4.16.4 | k141_18_28 | -
Murein D,D-carboxypeptidase (murein5p4p) (periplasm) | H2O + Two linked disacharide pentapeptide and tetrapeptide murein units (uncrosslinked, middle of chain) -> D-Alanine + Two linked disacharide tetrapeptide murein units (uncrosslinked, middle of chain) | periplasm | 3.4.16.4 | k141_18_28 | -
Murein polymerizing transglycosylase 2 (three linked units) | Two linked disacharide pentapeptide murein units (uncrosslinked, middle of chain) [periplasm] + Undecaprenyl-diphospho-N-acetylmuramoyl-(N-acetylglucosamine)-L-ala-D-glu-meso-2,6-diaminopimeloyl-D-ala-D-ala [cytosol] -> H+ [cytosol] + Three linked disacharide pentapeptide murein units (uncrosslinked, middle of chain) [periplasm] + Undecaprenyl diphosphate [cytosol] | several | - | k141_106_65 or k141_108_48 or k141_71_24 or k141_89_103 or (k141_106_65 and k141_71_24) or (k141_24_77 and k141_71_24) or (k141_71_24 and k141_89_103) | -
Murein crosslinking transpeptidase 1A:(A2pm->D-ala) (periplasm) | Three linked disacharide pentapeptide murein units (uncrosslinked, middle of chain) -> 2 D-Alanine + Three disacharide linked murein units (pentapeptide crosslinked tetrapeptide (A2pm->D-ala) tetrapeptide corsslinked tetrapeptide (A2pm->D-ala)) (middle of chain) | periplasm | - | k141_106_65 or k141_107_9 or k141_71_19 or (k141_106_65 and k141_107_9) | -
Murein D,D-carboxypeptidase (murein5px4px4p) (periplasm) | H2O + Three disacharide linked murein units (pentapeptide crosslinked tetrapeptide (A2pm->D-ala) tetrapeptide corsslinked tetrapeptide (A2pm->D-ala)) (middle of chain) -> D-Alanine + Three disacharide linked murein units (tetrapeptide crosslinked tetrapeptide (A2pm->D-ala) & tetrapeptide corsslinked tetrapeptide (A2pm->D-ala)) (middle of chain) | periplasm | 3.4.16.4 | k141_18_28 | -

Subsystem: Murein Biosynthesis